Cardiolipin Biosynthesis CL(11:0/17:0/23:0/a-25:0) (SMP0184986)

Organism: Homo sapiens
Category: Metabolite Pathway / Metabolic

Description
Cardiolipin (CL) is an important component of the inner mitochondrial membrane where it constitutes about 20% of the total lipid composition. It is essential for the optimal function of numerous enzymes that are involved in mitochondrial energy metabolism (Wikipedia). Cardiolipin biosynthesis occurs mainly in the mitochondria, but there also exists an alternative synthesis route for CDP-diacylglycerol that takes place in the endoplasmic reticulum. This second route may supplement this pathway. All membrane-localized enzymes are coloured dark green in the image. First, dihydroxyacetone phosphate (or glycerone phosphate) from glycolysis is used by the cytosolic enzyme glycerol-3-phosphate dehydrogenase [NAD(+)] to synthesize sn-glycerol 3-phosphate. Second, the mitochondrial outer membrane enzyme glycerol-3-phosphate acyltransferase esterifies an acyl-group to the sn-1 position of sn-glycerol 3-phosphate to form 1-acyl-sn-glycerol 3-phosphate (lysophosphatidic acid or LPA). Third, the enzyme 1-acyl-sn-glycerol-3-phosphate acyltransferase converts LPA into phosphatidic acid (PA or 1,2-diacyl-sn-glycerol 3-phosphate) by esterifying an acyl-group to the sn-2 position of the glycerol backbone. PA is then transferred to the inner mitochondrial membrane to continue cardiolipin synthesis. Fourth, magnesium-dependent phosphatidate cytidylyltransferase catalyzes the conversion of PA into CDP-diacylglycerol. Fifth, CDP-diacylglycerol--glycerol-3-phosphate 3-phosphatidyltransferase synthesizes phosphatidylglycerophosphate (PGP). Sixth, phosphatidylglycerophosphatase and protein-tyrosine phosphatase dephosphorylates PGP to form phosphatidylglycerol (PG). Last, cardiolipin synthase catalyzes the synthesis of cardiolipin by transferring a phosphatidyl group from a second CDP-diacylglycerol to PG. It requires a divalent metal cation cofactor.

References
PMID 16678169, PMID 21173190, PMID 22409430, PMID 18238778, PMID 24549054, PMID 7772607, PMID 14702039, PMID 17974005